One subsystem of AGORA 1.03 Enterobacter hormaechei YT3, a genome-scale metabolic model of Enterobacter hormaechei YT3: 9 reactions and 12 genes.

1. 4-amino-5-hydroxymethyl-2-methylpyrimidine synthetase
   5-amino-1-(5-phospho-D-ribosyl)imidazole + H2O → 4-Amino-5-hydroxymethyl-2-methylpyrimidine + glycolaldehyde + 0.5 O2 + phosphate  (cytosol)
   Genes: g.31510.CDS.1336

2. hydroxymethylpyrimidine kinase (ATP), EC 2.7.1.49
   4-Amino-5-hydroxymethyl-2-methylpyrimidine + ATP → 4-Amino-2-methyl-5-phosphomethylpyrimidine + ADP + H+  (cytosol)
   Genes: g.31510.CDS.988

3. phosphomethylpyrimidine kinase, EC 2.7.4.7
   4-Amino-2-methyl-5-phosphomethylpyrimidine + ATP → 2-Methyl-4-amino-5-hydroxymethylpyrimidine diphosphate + ADP  (cytosol)
   Genes: g.31510.CDS.988

4. thiamine-phosphate diphosphorylase, EC 2.5.1.3
   2-Methyl-4-amino-5-hydroxymethylpyrimidine diphosphate + 4-Methyl-5-(2-phosphoethyl)-thiazole + H+ → Diphosphate + Thiamin monophosphate  (cytosol)
   Genes: g.31510.CDS.1773

5. thiamine-phosphate kinase, EC 2.7.4.16
   ATP + Thiamin monophosphate → ADP + Thiamine diphosphate  (cytosol)
   Genes: g.31510.CDS.670

6. thiazole phosphate synthesis
   ATP + L-cysteine + 1-deoxy-D-xylulose 5-phosphate + L-tyrosine → 4-Hydroxy-benzyl alcohol + 4-Methyl-5-(2-phosphoethyl)-thiazole + L-alanine + AMP + CO2 + H2O + H+ + Diphosphate  (cytosol)
   Genes: g.31510.CDS.1536 and g.31510.CDS.1354 and unknown gene and g.31510.CDS.1511 and g.31510.CDS.784 and unknown gene

7. thiamine kinase, EC 2.7.1.89
   ATP + Thiamin → ADP + H+ + Thiamin monophosphate  (cytosol)
   Genes: g.31510.CDS.2891

8. thiaminase, EC 3.5.99.2
   H2O + Thiamin → 4-Amino-5-hydroxymethyl-2-methylpyrimidine + 4-Methyl-5-(2-hydroxyethyl)-thiazole + H+  (cytosol)
   Genes: g.31510.CDS.332 or g.31510.CDS.798

9. hydroxyethylthiazole kinase, EC 2.7.1.50
   4-Methyl-5-(2-hydroxyethyl)-thiazole + ATP → 4-Methyl-5-(2-phosphoethyl)-thiazole + ADP + H+  (cytosol)
   Genes: g.31510.CDS.1215

Subsystem: Thiamine metabolism